Pathway: Toluene degradation - Kitasatospora sp. NA04385
KEGG pathway kis00623
Organism: Kitasatospora sp. NA04385 (Prokaryotes > Bacteria > Actinomycetota > Kitasatospora)
Projected from a reference pathway through KEGG orthologs, so not all of it need apply to this organism.
Only part of this genome's gene assignments is listed here.
Class: Metabolism > Xenobiotics biodegradation and metabolism

## Reactions
* 3-Chloro-2-methyldienelactone => 3-Chloro-2-methylmaleylacetate. 3-Chloro-2-methyldienelactone + H2O <=> 3-Chloro-2-methylmaleylacetate (R09220, EC 3.1.1.45). Catalysed by carboxymethylenebutenolidase: HUT16_33615.
* 2-Chloro-5-methyl-cis-dienelactone => 2-Chloro-5-methylmaleylacetate. 2-Chloro-5-methyl-cis-dienelactone + H2O <=> 2-Chloro-5-methylmaleylacetate (R09222, EC 3.1.1.45). Catalysed by carboxymethylenebutenolidase: HUT16_33615.
